Model Exported from COBRA Toolbox (emilpaulitz/PCM): diacylglycerol synthesis, chloroplast
Organism: Arabidopsis thaliana
3 reactions.

reaction | equation | compartment | EC | gene rule | PMID
PAP_h1: phosphatic acid phosphatase | H2O, water [chloroplast] + [GP1001] PA(16:0/16:0) [chloroplastMembrane] -> Orthophosphate [chloroplast] + [GL0201] DG(16:0/16:0) [chloroplastMembrane] | several | 3.1.3.4 | - | 17652095
PAP_h3: phosphatic acid phosphatase | H2O, water [chloroplast] + [GP1001] PA(16:0/18:2(9Z,12Z)), eukaryotic [chloroplastMembrane] -> Orthophosphate [chloroplast] + [GL0201] DG(16:0/18:2(9Z,12Z)), eukaryotic [chloroplastMembrane] | several | 3.1.3.4 | - | 17652095
PAP_h4: phosphatic acid phosphatase | H2O, water [chloroplast] + [GP1001] PA(18:2(9Z,12Z)/18:2(9Z,12Z)) [chloroplastMembrane] -> Orthophosphate [chloroplast] + [GL0201] DG(18:2(9Z,12Z)/18:2(9Z,12Z)) [chloroplastMembrane] | several | 3.1.3.4 | - | 17652095